Xenobiotics metabolism in Homo sapiens
Subsystem of blankName (saracardoso/Metabolic_Models), a genome-scale metabolic model of Homo sapiens. It holds 122 reactions and 98 genes.

- benzo[a]pyrene + H+ + NADPH + O2 => benzo[a]pyrene-9,10-oxide + H2O + NADP+ in the cytosol. MAR06992 (EC 1.14.14.1), encoded by CYP3A43 or CYP3A5 or CYP2C18 or CYP1B1 or CYP2C9 or CYP2C8 or CYP1A1 or CYP3A4 or CYP3A7 or CYP2C19 or CYP3A7-CYP3A51P. KEGG R07079; MetaNetX MNXR110787.
- benzo[a]pyrene-9,10-oxide => 9-hydroxybenzo[a]pyrene in the cytosol. MAR06997, no gene assigned. KEGG R07086; MetaNetX MNXR110794.
- 9-hydroxybenzo[a]pyrene + H+ + NADPH + O2 => 9-hydroxybenzo[a]pyrene-4,5-oxide + H2O + NADP+ in the cytosol. MAR07000 (EC 1.14.14.1), encoded by CYP3A43 or CYP3A5 or CYP2C18 or CYP1B1 or CYP2C9 or CYP2C8 or CYP1A1 or CYP3A4 or CYP3A7 or CYP2C19 or CYP3A7-CYP3A51P. KEGG R07087; MetaNetX MNXR110795.
- benzo[a]pyrene + H+ + NADPH + O2 => benzo[a]pyrene-7,8-oxide + H2O + NADP+ in the cytosol. MAR06993 (EC 1.14.14.1), encoded by CYP3A43 or CYP3A5 or CYP2C18 or CYP1B1 or CYP2C9 or CYP2C8 or CYP1A1 or CYP3A4 or CYP3A7 or CYP2C19 or CYP3A7-CYP3A51P. KEGG R07080; MetaNetX MNXR110788.
- benzo[a]pyrene-7,8-oxide + H2O <=> benzo[a]pyrene-7,8-diol in the cytosol. MAR06996 (EC 3.3.2.9), encoded by EPHX1. KEGG R07082; MetaNetX MNXR110790.
- benzo[a]pyrene-7,8-diol + GSH + H+ => 7,8-dihydro-7-hydroxy-8-S-glutathionyl-benzo[a]pyrene + H2O in the cytosol. MAR06998 (EC 2.5.1.18), encoded by MGST1 or GSTO2 or GSTP1 or MGST2 or GSTT2 or GSTM1 or GSTM5 or GSTM3 or MGST3 or GSTO1 or GSTM4 or GSTA4 or GSTA3 or GSTA5 or GSTK1 or GSTM2 or GSTA1 or GSTA2. KEGG R07084; MetaNetX MNXR110792.
- benzo[a]pyrene-7,8-diol + H+ + NADPH + O2 => benzo[a]pyrene-7,8-dihydrodiol-9,10-oxide + H2O + NADP+ in the cytosol. MAR06999 (EC 1.14.14.1), encoded by CYP3A43 or CYP3A5 or CYP2C18 or CYP1B1 or CYP2C9 or CYP2C8 or CYP1A1 or CYP3A4 or CYP3A7 or CYP2C19 or CYP3A7-CYP3A51P. KEGG R07085; MetaNetX MNXR110793.
- benzo[a]pyrene + H+ + NADPH + O2 => benzo[a]pyrene-4,5-oxide + H2O + NADP+ in the cytosol. MAR06994 (EC 1.14.14.1), encoded by CYP3A43 or CYP3A5 or CYP2C18 or CYP1B1 or CYP2C9 or CYP2C8 or CYP1A1 or CYP3A4 or CYP3A7 or CYP2C19 or CYP3A7-CYP3A51P. KEGG R07081; MetaNetX MNXR110789.
- 4,5-dihydro-4-hydroxy-5-S-glutathionyl-benzo[a]pyrene <=> benzo[a]pyrene-4,5-oxide + GSH + H+ in the cytosol. MAR06995 (EC 2.5.1.18), encoded by MGST1 or GSTO2 or GSTP1 or MGST2 or GSTT2 or GSTM1 or GSTM5 or GSTM3 or MGST3 or GSTO1 or GSTM4 or GSTA4 or GSTA3 or GSTA5 or GSTK1 or GSTM2 or GSTA1 or GSTA2. KEGG R07083; MetaNetX MNXR110791.
- (1R,2S)-naphthalene 1,2-oxide + GSH => (1R)-hydroxy-(2R)-glutathionyl-1,2-dihydronaphthalene + H+ in the cytosol. MAR07003 (EC 2.5.1.18), encoded by MGST1 or GSTO2 or GSTP1 or MGST2 or GSTT2 or GSTM1 or GSTM5 or GSTM3 or MGST3 or GSTO1 or GSTM4 or GSTA4 or GSTA3 or GSTA5 or GSTK1 or GSTM2 or GSTA1 or GSTA2. KEGG R07002; MetaNetX MNXR110715.
- (1S,2R)-naphthalene 1,2-oxide + GSH => (1S)-hydroxy-(2S)-glutathionyl-1,2-dihydronaphthalene + H+ in the cytosol. MAR07013 (EC 2.5.1.18), encoded by MGST1 or GSTO2 or GSTP1 or MGST2 or GSTT2 or GSTM1 or GSTM5 or GSTM3 or MGST3 or GSTO1 or GSTM4 or GSTA4 or GSTA3 or GSTA5 or GSTK1 or GSTM2 or GSTA1 or GSTA2. KEGG R07004; MetaNetX MNXR110717.
- aflatoxin B1-exo-8,9-epoxide + GSH + H+ => aflatoxin B1-exo-8,9-epoxide-GSH in the cytosol. MAR07022 (EC 2.5.1.18), encoded by MGST1 or GSTO2 or GSTP1 or MGST2 or GSTT2 or GSTM1 or GSTM5 or GSTM3 or MGST3 or GSTO1 or GSTM4 or GSTA4 or GSTA3 or GSTA5 or GSTK1 or GSTM2 or GSTA1 or GSTA2. KEGG R09409; MetaNetX MNXR112833.
- GSH + trichloroethene => hydrochloride + S-(1,2-dichlorovinyl)glutathione in the cytosol. MAR07029 (EC 2.5.1.18), encoded by MGST1 or GSTO2 or GSTP1 or MGST2 or GSTT2 or GSTM1 or GSTM5 or GSTM3 or MGST3 or GSTO1 or GSTM4 or GSTA4 or GSTA3 or GSTA5 or GSTK1 or GSTM2 or GSTA1 or GSTA2. KEGG R07100; MetaNetX MNXR110808.
- bromobenzene-3,4-oxide + GSH + H+ => 3,4-dihydro-3-hydroxy-4-S-glutathionyl bromobenzene in the cytosol. MAR07041 (EC 2.5.1.18), encoded by MGST1 or GSTO2 or GSTP1 or MGST2 or GSTT2 or GSTM1 or GSTM5 or GSTM3 or MGST3 or GSTO1 or GSTM4 or GSTA4 or GSTA3 or GSTA5 or GSTK1 or GSTM2 or GSTA1 or GSTA2. KEGG R07069; MetaNetX MNXR110777.
- bromobenzene-2,3-oxide + GSH + H+ => 2,3-dihydro-2-S-glutathionyl-3-hydroxy bromobenzene in the cytosol. MAR07050 (EC 2.5.1.18), encoded by MGST1 or GSTO2 or GSTP1 or MGST2 or GSTT2 or GSTM1 or GSTM5 or GSTM3 or MGST3 or GSTO1 or GSTM4 or GSTA4 or GSTA3 or GSTA5 or GSTK1 or GSTM2 or GSTA1 or GSTA2. KEGG R07070; MetaNetX MNXR110778.
- 1-nitronaphthalene-5,6-oxide + GSH + H+ => 1-nitro-5-hydroxy-6-glutathionyl-5,6-dihydronaphthalene in the cytosol. MAR07079 (EC 2.5.1.18), encoded by MGST1 or GSTO2 or GSTP1 or MGST2 or GSTT2 or GSTM1 or GSTM5 or GSTM3 or MGST3 or GSTO1 or GSTM4 or GSTA4 or GSTA3 or GSTA5 or GSTK1 or GSTM2 or GSTA1 or GSTA2. KEGG R07025; MetaNetX MNXR110737.
- 1-nitronaphthalene-5,6-oxide + GSH + H+ => 1-nitro-5-glutathionyl-6-hydroxy-5,6-dihydronaphthalene in the cytosol. MAR07080 (EC 2.5.1.18), encoded by MGST1 or GSTO2 or GSTP1 or MGST2 or GSTT2 or GSTM1 or GSTM5 or GSTM3 or MGST3 or GSTO1 or GSTM4 or GSTA4 or GSTA3 or GSTA5 or GSTK1 or GSTM2 or GSTA1 or GSTA2. KEGG R07026; MetaNetX MNXR110738.
- 1-nitronaphthalene-7,8-oxide + GSH + H+ => 1-nitro-7-hydroxy-8-glutathionyl-7,8-dihydronaphthalene in the cytosol. MAR07083 (EC 2.5.1.18), encoded by MGST1 or GSTO2 or GSTP1 or MGST2 or GSTT2 or GSTM1 or GSTM5 or GSTM3 or MGST3 or GSTO1 or GSTM4 or GSTA4 or GSTA3 or GSTA5 or GSTK1 or GSTM2 or GSTA1 or GSTA2. KEGG R07023; MetaNetX MNXR110735.
- 1-nitronaphthalene-7,8-oxide + GSH + H+ => 1-nitro-7-glutathionyl-8-hydroxy-7,8-dihydronaphthalene in the cytosol. MAR07084 (EC 2.5.1.18), encoded by MGST1 or GSTO2 or GSTP1 or MGST2 or GSTT2 or GSTM1 or GSTM5 or GSTM3 or MGST3 or GSTO1 or GSTM4 or GSTA4 or GSTA3 or GSTA5 or GSTK1 or GSTM2 or GSTA1 or GSTA2. KEGG R07024; MetaNetX MNXR110736.
- 2,2-dichloroacetaldehyde + GSH + H+ => S-(2,2-dichloro-1-hydroxy)ethyl glutathione in the cytosol. MAR07089 (EC 2.5.1.18), encoded by MGST1 or GSTO2 or GSTP1 or MGST2 or GSTT2 or GSTM1 or GSTM5 or GSTM3 or MGST3 or GSTO1 or GSTM4 or GSTA4 or GSTA3 or GSTA5 or GSTK1 or GSTM2 or GSTA1 or GSTA2. KEGG R07091; MetaNetX MNXR110799.
- 2-bromoacetaldehyde + GSH => 2 H+ + hydrobromic acid + S-(formylmethyl)glutathione in the cytosol. MAR07100 (EC 2.5.1.18), encoded by MGST1 or GSTO2 or GSTP1 or MGST2 or GSTT2 or GSTM1 or GSTM5 or GSTM3 or MGST3 or GSTO1 or GSTM4 or GSTA4 or GSTA3 or GSTA5 or GSTK1 or GSTM2 or GSTA1 or GSTA2. KEGG R07116; MetaNetX MNXR110824. Closed in the default model.
- 3 H+ + S-(formylmethyl)glutathione => S-(2-hydroxyethyl)glutathione in the cytosol. MAR07106, no gene assigned. KEGG R07120; MetaNetX MNXR110828. Closed in the default model.
- 1,2-dibromoethane + GSH => glutathione episulfonium ion + 2 H+ + 2 hydrobromic acid in the cytosol. MAR07103, encoded by MGST1 or GSTO2 or GSTP1 or MGST2 or GSTT2 or GSTT2B or GSTM1 or GSTM5 or GSTM3 or MGST3 or GSTO1 or GSTM4 or GSTA4 or GSTA3 or GSTA5 or GSTK1 or GSTM2 or GSTA1 or GSTA2. KEGG R07113; MetaNetX MNXR110821.
- glutathione episulfonium ion + H2O => S-(2-hydroxyethyl)glutathione in the cytosol. MAR07104, no gene assigned. KEGG R07117; MetaNetX MNXR110825.
- H+ + NADPH + naphthalene + O2 => (1R,2S)-naphthalene 1,2-oxide + H2O + NADP+ in the cytosol. MAR07001 (EC 1.14.14.1), encoded by CYP3A43 or CYP3A5 or CYP2C18 or CYP1B1 or CYP2C9 or CYP2C8 or CYP1A1 or CYP3A4 or CYP3A7 or CYP2C19 or CYP3A7-CYP3A51P. KEGG R07000; MetaNetX MNXR110713. Closed in the default model.
- (1R,2S)-naphthalene 1,2-oxide + H2O => 1,2-dihydronaphthalene-1,2-diol in the cytosol. MAR07004 (EC 3.3.2.9), encoded by EPHX1. KEGG R07013; MetaNetX MNXR110726.
- 1,2-dihydronaphthalene-1,2-diol + NADP+ => H+ + NADPH + naphthalene-1,2-diol in the cytosol. MAR07005 (EC 1.3.1.20), encoded by DHDH or AKR1C2 or AKR1C1 or AKR1C3 or AKR1C4. KEGG R07015; MetaNetX MNXR97389.
- naphthalene-1,2-diol => 1,2-naphthoquinone + 2 H+ in the cytosol. MAR07006, no gene assigned. KEGG R07017; MetaNetX MNXR110729.
- 1,2-dihydronaphthalene-1,2-diol + H+ + NADPH + O2 => 1,2-dihydroxy-3,4-epoxy-1,2,3,4-tetrahydronaphthalene + H2O + NADP+ in the cytosol. MAR07007, no gene assigned. KEGG R07016; MetaNetX MNXR110728.
- (1R,2S)-naphthalene 1,2-oxide => 1-naphthol in the cytosol. MAR07008, no gene assigned. KEGG R07009; MetaNetX MNXR110722.
- 1-naphthol + H+ + NADPH + O2 => 1,4-dihydroxynaphthalene + H2O + NADP+ in the cytosol. MAR07009, no gene assigned. KEGG R07018; MetaNetX MNXR110730.
- 1,4-dihydroxynaphthalene => 1,4-naphthoquinone + 2 H+ in the cytosol. MAR07010, no gene assigned. KEGG R07019; MetaNetX MNXR110731.
- (1R,2S)-naphthalene 1,2-oxide => 2-naphthol in the cytosol. MAR07011, no gene assigned. KEGG R07011; MetaNetX MNXR110724. Closed in the default model.
- 2-naphthol + H+ + NADPH + O2 => H2O + NADP+ + naphthalene-1,2-diol in the cytosol. MAR07012, no gene assigned. KEGG R07020; MetaNetX MNXR110732. Closed in the default model.
- H+ + NADPH + naphthalene + O2 => (1S,2R)-naphthalene 1,2-oxide + H2O + NADP+ in the cytosol. MAR07002 (EC 1.14.14.1), encoded by CYP3A43 or CYP3A5 or CYP2C18 or CYP1B1 or CYP2C9 or CYP2C8 or CYP1A1 or CYP3A4 or CYP3A7 or CYP2C19 or CYP3A7-CYP3A51P. KEGG R07001; MetaNetX MNXR110714.
- (1S,2R)-naphthalene 1,2-oxide + H2O => 1,2-dihydronaphthalene-1,2-diol in the cytosol. MAR07014 (EC 3.3.2.9), encoded by EPHX1. KEGG R07014; MetaNetX MNXR110727. Closed in the default model.
- (1S,2R)-naphthalene 1,2-oxide => 1-naphthol in the cytosol. MAR07015, no gene assigned. KEGG R07010; MetaNetX MNXR110723. Closed in the default model.
- (1S,2R)-naphthalene 1,2-oxide => 2-naphthol in the cytosol. MAR07016, no gene assigned. KEGG R07012; MetaNetX MNXR110725. Closed in the default model.
- aflatoxin B1 + H+ + NADPH + O2 => aflatoxin Q1 + H2O + NADP+ in the cytosol. MAR07017 (EC 1.14.14.1), encoded by CYP3A43 or CYP3A5 or CYP2C18 or CYP1B1 or CYP2C9 or CYP2C8 or CYP1A1 or CYP3A4 or CYP3A7 or CYP2C19. KEGG R09404; MetaNetX MNXR112828.
- aflatoxin B1 + H+ + NADPH + O2 => aflatoxin M1 + H2O + NADP+ in the cytosol. MAR07018 (EC 1.14.14.1), encoded by CYP1A2. KEGG R09405; MetaNetX MNXR112829.
- aflatoxin M1 + H+ + NADPH + O2 <=> aflatoxin M1-8,9-epoxide + H2O + NADP+ in the cytosol. MAR07019 (EC 1.14.14.1), encoded by CYP3A43 or CYP3A5 or CYP2C18 or CYP1B1 or CYP2C9 or CYP2C8 or CYP1A1 or CYP3A4 or CYP3A7 or CYP2C19. KEGG R09406; MetaNetX MNXR112830.
- aflatoxin B1 + H+ + NADPH + O2 => aflatoxin B1-endo-8,9-epoxide + H2O + NADP+ in the cytosol. MAR07020 (EC 1.14.14.1), encoded by CYP1A2. KEGG R09407; MetaNetX MNXR112831.
- aflatoxin B1 + H+ + NADPH + O2 => aflatoxin B1-exo-8,9-epoxide + H2O + NADP+ in the cytosol. MAR07021 (EC 1.14.14.1), encoded by CYP3A43 or CYP3A5 or CYP2C18 or CYP1B1 or CYP2C9 or CYP2C8 or CYP1A1 or CYP3A4 or CYP3A7 or CYP2C19 or CYP3A7-CYP3A51P. KEGG R09408; MetaNetX MNXR112832. Closed in the default model.
- aflatoxin B1-exo-8,9-epoxide + H2O => aflatoxin B1 diol in the cytosol. MAR07023 (EC 3.3.2.9), encoded by EPHX1. KEGG R09410; MetaNetX MNXR112834.
- aflatoxin B1 diol => aflatoxin B1 dialdehyde + H+ in the cytosol. MAR07024, no gene assigned. KEGG R09411; MetaNetX MNXR112835.
- aflatoxin B1 dialdehyde + 2 H+ => 1,2,3,4-tetrahydro-alpha,7-dihydroxy-beta-(hydroxymethyl)-9-methoxy-3,4-dioxocyclopenta[c][1]benzopyran-6-propanal in the cytosol. MAR07025 (EC 1.1.1.11), encoded by AKR7A2 or AKR7A3. KEGG R09412; MetaNetX MNXR112836.
- 1,2,3,4-tetrahydro-alpha,7-dihydroxy-beta-(hydroxymethyl)-9-methoxy-3,4-dioxocyclopenta[c][1]benzopyran-6-propanal + 3 H+ => 6-[2,3-dihydroxy-1-(hydroxymethyl)propyl]-1,2-dihydro-7-hydroxy-9-methoxy-cyclopenta[c][1]benzopyran-3,4-dione in the cytosol. MAR07026 (EC 1.1.1.11), encoded by AKR7A2 or AKR7A3. KEGG R09414; MetaNetX MNXR112838.
- aflatoxin B1 dialdehyde + 2 H+ => alpha-(1,2-dihydroxyethyl)-1,2,3,4-tetrahydro-7-hydroxy-9-methoxy-3,4-dioxocyclopenta[c][1]benzopyran-6-acetaldehyde in the cytosol. MAR07027 (EC 1.1.1.11), encoded by AKR7A2 or AKR7A3. KEGG R09413; MetaNetX MNXR112837.
- alpha-(1,2-dihydroxyethyl)-1,2,3,4-tetrahydro-7-hydroxy-9-methoxy-3,4-dioxocyclopenta[c][1]benzopyran-6-acetaldehyde + 3 H+ => 6-[2,3-dihydroxy-1-(hydroxymethyl)propyl]-1,2-dihydro-7-hydroxy-9-methoxy-cyclopenta[c][1]benzopyran-3,4-dione in the cytosol. MAR07028 (EC 1.1.1.11), encoded by AKR7A2 or AKR7A3. KEGG R09415; MetaNetX MNXR112839.
- H+ + NADPH + O2 + trichloroethene => H2O + NADP+ + TAG epoxide in the cytosol. MAR07030 (EC 1.14.14.1), encoded by CYP3A43 or CYP3A5 or CYP2C18 or CYP1B1 or CYP2C9 or CYP2C8 or CYP1A1 or CYP3A4 or CYP3A7 or CYP2C19 or CYP3A7-CYP3A51P. KEGG R07098; MetaNetX MNXR110806.
- TAG epoxide => dichloroacetyl chloride in the cytosol. MAR07031, no gene assigned. KEGG R07102; MetaNetX MNXR110810.
- dichloroacetyl chloride + 2 NADPH + O2 => chloride + dichloroacetate + H2O + 2 NADP+ in the cytosol. MAR07032, no gene assigned. KEGG R07103; MetaNetX MNXR110811.
- H+ + NADPH + O2 + trichloroethene => chloral + H2O + NADP+ in the cytosol. MAR07033 (EC 1.14.14.1), encoded by CYP3A43 or CYP3A5 or CYP2C18 or CYP1B1 or CYP2C9 or CYP2C8 or CYP1A1 or CYP3A4 or CYP3A7 or CYP2C19 or CYP3A7-CYP3A51P. KEGG R07099; MetaNetX MNXR110807.
- chloral + H2O => chloral hydrate in the cytosol. MAR07034, no gene assigned. KEGG R07101; MetaNetX MNXR110809.
- chloral hydrate + NAD+ => 2 H+ + NADH + trichloroacetate in the cytosol. MAR07035 (EC 1.2.1.5), encoded by ALDH3B1 or ALDH3A1 or ALDH3B2 or ALDH1A3. KEGG R07104; MetaNetX MNXR110812. Closed in the default model.
- NADPH + trichloroacetate => chloride + dichloroacetate + NADP+ in the cytosol. MAR07037, no gene assigned. KEGG R07123; MetaNetX MNXR110830. Closed in the default model.
- chloral hydrate + H+ + NADH => H2O + NAD+ + trichloroethanol in the cytosol. MAR07038 (EC 1.1.1.1), encoded by ADHFE1 or ADH6 or ADH1A or ADH7 or ADH1B or ADH5 or ADH4 or ADH1C. KEGG R07105; MetaNetX MNXR110813.
- H+ + 2 NADPH + 2 O2 + trichloroethanol => 3 H2O + 2 NADP+ + trichloroacetate in the cytosol. MAR07036 (EC 1.14.14.1), encoded by CYP3A43 or CYP3A5 or CYP2C18 or CYP1B1 or CYP2C9 or CYP2C8 or CYP1A1 or CYP3A4 or CYP3A7 or CYP2C19 or CYP3A7-CYP3A51P. KEGG R07107; MetaNetX MNXR110815. Closed in the default model.
- trichloroethanol + UDP-glucuronate => H+ + trichloroethanol glucuronide + UDP in the cytosol. MAR07039 (EC 2.4.1.17), encoded by UGT2B10 or UGT2A3 or UGT2B28 or UGT3A1 or UGT2B4 or UGT1A6 or UGT3A2 or UGT2B7 or UGT2A1 or UGT2B15 or UGT2B17 or UGT2B11 or UGT1A5 or UGT1A9 or UGT1A1 or UGT1A8 or UGT1A10 or UGT1A3 or UGT1A7 or UGT1A4. KEGG R07106; MetaNetX MNXR110814.
- bromobenzene + H+ + NADPH + O2 => bromobenzene-3,4-oxide + H2O + NADP+ in the cytosol. MAR07040 (EC 1.14.14.1), encoded by CYP3A43 or CYP3A5 or CYP2C18 or CYP1B1 or CYP2C9 or CYP2C8 or CYP1A1 or CYP3A4 or CYP3A7 or CYP2C19 or CYP3A7-CYP3A51P. KEGG R07066; MetaNetX MNXR110774.
- bromobenzene-3,4-oxide + H2O => bromobenzene-3,4-dihydrodiol in the cytosol. MAR07042 (EC 3.3.2.9), encoded by EPHX1. KEGG R07071; MetaNetX MNXR110779.
- bromobenzene-3,4-dihydrodiol => 4-bromocatechol + 2 H+ in the cytosol. MAR07047, no gene assigned. KEGG R07078; MetaNetX MNXR110786.
- 4-bromocatechol => 4-bromo-3,5-cyclohexadiene-1,2-dione + 2 H+ in the cytosol. MAR07046, no gene assigned. KEGG R07077; MetaNetX MNXR110785.
- bromobenzene-3,4-oxide => 4-bromophenol in the cytosol. MAR07043, no gene assigned. KEGG R07073; MetaNetX MNXR110781. Closed in the default model.
- 4-bromophenol + H+ + NADPH + O2 => 4-bromophenol-2,3-epoxide + H2O + NADP+ in the cytosol. MAR07044 (EC 1.14.14.1), encoded by CYP2E1. KEGG R07075; MetaNetX MNXR110783. Closed in the default model.
- 4-bromophenol-2,3-epoxide => 4-bromocatechol in the cytosol. MAR07045, no gene assigned. KEGG R07076; MetaNetX MNXR110784. Closed in the default model.
- bromobenzene + H+ + NADPH + O2 <=> bromobenzene-2,3-oxide + H2O + NADP+ in the cytosol. MAR07048 (EC 1.14.14.1), encoded by CYP3A43 or CYP3A5 or CYP2C18 or CYP1B1 or CYP2C9 or CYP2C8 or CYP1A1 or CYP3A4 or CYP3A7 or CYP2C19 or CYP3A7-CYP3A51P. KEGG R07068; MetaNetX MNXR110776.
- 2-bromophenol <=> bromobenzene-2,3-oxide in the cytosol. MAR07049, no gene assigned. KEGG R07074; MetaNetX MNXR110782.
- 7,12-dimethylbenz[a]anthracene + H+ + NADPH + O2 => 1a,11b-dihydro-4,9-dimethylbenz[a]anthra[3,4-b]oxirene + H2O + NADP+ in the cytosol. MAR07052 (EC 1.14.14.1), encoded by CYP1B1. KEGG R09416; MetaNetX MNXR112840.
- 1a,11b-dihydro-4,9-dimethylbenz[a]anthra[3,4-b]oxirene + H2O => trans-3,4-dihydro-3,4-dihydroxy-7,12-dimethylbenz[a]anthracene in the cytosol. MAR07055 (EC 3.3.2.9), encoded by EPHX1. KEGG R09417; MetaNetX MNXR112841.
- H+ + NADPH + O2 + trans-3,4-dihydro-3,4-dihydroxy-7,12-dimethylbenz[a]anthracene => (1aalpha,2beta,3alpha,11calpha)-1a,2,3,11c-tetrahydro-6,11-dimethylbenzo[6,7]phenanthro[3,4-b]oxirene-2,3-diol + H2O + NADP+ in the cytosol. MAR07056 (EC 1.14.14.1), encoded by CYP3A43 or CYP3A5 or CYP2C18 or CYP1B1 or CYP2C9 or CYP2C8 or CYP1A1 or CYP3A4 or CYP3A7 or CYP2C19 or CYP3A7-CYP3A51P. KEGG R09418; MetaNetX MNXR112842.
- 7,12-dimethylbenz[a]anthracene + H+ + NADPH + O2 => 7-hydroxymethyl-12-methylbenz[a]anthracene + H2O + NADP+ in the cytosol. MAR07053 (EC 1.14.14.1), encoded by CYP3A43 or CYP3A5 or CYP2C18 or CYP1B1 or CYP2C9 or CYP2C8 or CYP1A1 or CYP3A4 or CYP3A7 or CYP2C19. KEGG R09441; MetaNetX MNXR112864.
- 7-hydroxymethyl-12-methylbenz[a]anthracene + PAPS => 7-hydroxymethyl-12-methylbenz[a]anthracene sulfate + PAP in the cytosol. MAR07057 (EC 2.8.2.14), encoded by SULT2A1. KEGG R09444; MetaNetX MNXR112867.
- 7,12-dimethylbenz[a]anthracene + H+ + NADPH + O2 => 7,12-dimethylbenz[a]anthracene 5,6-oxide + H2O + NADP+ in the cytosol. MAR07054 (EC 1.14.14.1), encoded by CYP3A43 or CYP3A5 or CYP2C18 or CYP1B1 or CYP2C9 or CYP2C8 or CYP1A1 or CYP3A4 or CYP3A7 or CYP2C19 or CYP3A7-CYP3A51P. KEGG R09442; MetaNetX MNXR112865.
- 7,12-dimethylbenz[a]anthracene 5,6-oxide + H2O => trans-5,6-dihydro-5,6-dihydroxy-7,12-dimethylbenz[a]anthracene in the cytosol. MAR07058 (EC 3.3.2.9), encoded by EPHX1. KEGG R09443; MetaNetX MNXR112866.
- 4-(n-nitrosomethylamino)-1-(3-pyridyl)-1-butanone + H+ + NADPH => 4-(methylnitrosamino)-1-(3-pyridyl)-1-butanol + NADP+ in the cytosol. MAR07059 (EC 1.1.1.146, 1.1.1.184, 1.3.1.20), encoded by DHDH or HSD11B1 or AKR1C2 or CBR1 or CBR3 or AKR1C1 or AKR1C3 or AKR1C4. KEGG R09420; MetaNetX MNXR112844.
- 4-(methylnitrosamino)-1-(3-pyridyl)-1-butanol + H+ + NADPH + O2 => 1-(methylnitrosoamino)-4-(3-pyridinyl)-1,4-butanediol + H2O + NADP+ in the cytosol. MAR07063, encoded by CYP2A13. KEGG R09424; MetaNetX MNXR112848.
- 1-(methylnitrosoamino)-4-(3-pyridinyl)-1,4-butanediol => 5-(3-pyridyl)-2-hydroxytetrahydrofuran + N-nitrosomethanamine in the cytosol. MAR07073, no gene assigned. KEGG R09434; MetaNetX MNXR112858.
- 5-(3-pyridyl)-2-hydroxytetrahydrofuran + NADPH + O2 => gamma-hydroxy-3-pyridinebutanoate + H2O + NADP+ in the cytosol. MAR07074, no gene assigned. KEGG R09439; MetaNetX MNXR112862.
- 4-(methylnitrosamino)-1-(3-pyridyl)-1-butanol + H+ + NADPH + O2 => alpha-[3-[(hydroxymethyl)nitrosoamino]propyl]-3-pyridinemethanol + H2O + NADP+ in the cytosol. MAR07064, encoded by CYP2A13. KEGG R09425; MetaNetX MNXR112849. Closed in the default model.
- alpha-[3-[(hydroxymethyl)nitrosoamino]propyl]-3-pyridinemethanol => alpha-[3-(nitrosoamino)propyl]-3-pyridinemethanol + formaldehyde in the cytosol. MAR07077, no gene assigned. KEGG R09432; MetaNetX MNXR112856. Closed in the default model.
- alpha-[3-(nitrosoamino)propyl]-3-pyridinemethanol => 1-(3-pyridinyl)-1,4-butanediol + nitrogen in the cytosol. MAR07075, no gene assigned. KEGG R09436; MetaNetX MNXR112860. Closed in the default model.
- 1-(3-pyridinyl)-1,4-butanediol + NADPH + O2 => gamma-hydroxy-3-pyridinebutanoate + 2 H+ + H2O + NADP+ in the cytosol. MAR07076, no gene assigned. KEGG R09440; MetaNetX MNXR112863. Closed in the default model.
- 4-(methylnitrosamino)-1-(3-pyridyl)-1-butanol + UDP-glucuronate => 4-(methylnitrosamino)-1-(3-pyridyl)-1-butanol glucuronide + UDP in the cytosol. MAR07065 (EC 2.4.1.17), encoded by UGT2B10 or UGT2A3 or UGT2B28 or UGT3A1 or UGT2B4 or UGT1A6 or UGT3A2 or UGT2B7 or UGT2A1 or UGT2B15 or UGT2B17 or UGT2B11 or UGT1A5 or UGT1A9 or UGT1A1 or UGT1A8 or UGT1A10 or UGT1A3 or UGT1A7 or UGT1A4. KEGG R09426; MetaNetX MNXR112850.
- 4-(methylnitrosamino)-1-(3-pyridyl)-1-butanol + UDP-glucuronate => NNAL-N-glucuronide + UDP in the cytosol. MAR07066 (EC 2.4.1.17), encoded by UGT2B10 or UGT2A3 or UGT2B28 or UGT3A1 or UGT2B4 or UGT1A6 or UGT3A2 or UGT2B7 or UGT2A1 or UGT2B15 or UGT2B17 or UGT2B11 or UGT1A5 or UGT1A9 or UGT1A1 or UGT1A8 or UGT1A10 or UGT1A3 or UGT1A7 or UGT1A4. KEGG R09427; MetaNetX MNXR112851.
- 4-(methylnitrosamino)-1-(3-pyridyl)-1-butanol + H+ + NADPH + O2 => 4-(methylnitrosamino)-1-(3-pyridyl-N-oxide)-1-butanol + H2O + NADP+ in the cytosol. MAR07067, no gene assigned. KEGG R09430; MetaNetX MNXR112854.
- 4-(n-nitrosomethylamino)-1-(3-pyridyl)-1-butanone + H+ + NADPH + O2 => 4-[(hydroxymethyl)nitrosoamino]-1-(3-pyridinyl)-1-butanone + H2O + NADP+ in the cytosol. MAR07060 (EC 1.14.14.1), encoded by CYP3A43 or CYP3A5 or CYP2C18 or CYP1B1 or CYP2C9 or CYP2C8 or CYP1A1 or CYP3A4 or CYP3A7 or CYP2C19 or CYP3A7-CYP3A51P. KEGG R09421; MetaNetX MNXR112845.
- 4-[(hydroxymethyl)nitrosoamino]-1-(3-pyridinyl)-1-butanone => 4-(nitrosoamino)-1-(3-pyridinyl)-1-butanone + formaldehyde in the cytosol. MAR07068, no gene assigned. KEGG R09431; MetaNetX MNXR112855.
- 4-(nitrosoamino)-1-(3-pyridinyl)-1-butanone => 4-hydroxy-1-(3-pyridinyl)-1-butanone + nitrogen in the cytosol. MAR07069, no gene assigned. KEGG R09435; MetaNetX MNXR112859.
- 4-hydroxy-1-(3-pyridinyl)-1-butanone + NADPH + O2 => 3-succinoylpyridine + H+ + H2O + NADP+ in the cytosol. MAR07070, no gene assigned. KEGG R09438; MetaNetX MNXR112861.
- 4-(n-nitrosomethylamino)-1-(3-pyridyl)-1-butanone + H+ + NADPH + O2 => 4-hydroxy-4-(methylnitrosoamino)-1-(3-pyridinyl)-1-butanone + H2O + NADP+ in the cytosol. MAR07061 (EC 1.14.14.1), encoded by CYP2D6 or CYP2E1 or CYP2A13 or CYP2A7 or CYP2A6. KEGG R09423; MetaNetX MNXR112847. Closed in the default model.
- 4-hydroxy-4-(methylnitrosoamino)-1-(3-pyridinyl)-1-butanone => 4-oxo-1-(3-pyridyl)-1-butanone + N-nitrosomethanamine in the cytosol. MAR07071, no gene assigned. KEGG R09433; MetaNetX MNXR112857. Closed in the default model.
- 4-oxo-1-(3-pyridyl)-1-butanone + H+ + NADPH + O2 => 3-succinoylpyridine + H2O + NADP+ in the cytosol. MAR07072, no gene assigned. KEGG R09437. Closed in the default model.
- 4-(n-nitrosomethylamino)-1-(3-pyridyl)-1-butanone + H+ + NADPH + O2 => 4-(methylnitrosamino)-1-(1-oxido-3-pyridinyl)-1-butanone + H2O + NADP+ in the cytosol. MAR07062, no gene assigned. KEGG R09429; MetaNetX MNXR112853.
- 1-nitronaphthalene + 2 H+ + NADPH + O2 => 1-nitronaphthalene-5,6-oxide + H2O + NADP+ in the cytosol. MAR07078 (EC 1.14.14.1), encoded by CYP3A43 or CYP3A5 or CYP2C18 or CYP1B1 or CYP2C9 or CYP2C8 or CYP1A1 or CYP3A4 or CYP3A7 or CYP2C19 or CYP3A7-CYP3A51P. KEGG R07022; MetaNetX MNXR110734.
- 1-nitronaphthalene-5,6-oxide + H2O => 1-nitro-5,6-dihydroxy-dihydronaphthalene in the cytosol. MAR07081 (EC 3.3.2.9), encoded by EPHX1. KEGG R07027; MetaNetX MNXR110739.
- 1-nitronaphthalene + 2 H+ + NADPH + O2 => 1-nitronaphthalene-7,8-oxide + H2O + NADP+ in the cytosol. MAR07082 (EC 1.14.14.1), encoded by CYP3A43 or CYP3A5 or CYP2C18 or CYP1B1 or CYP2C9 or CYP2C8 or CYP1A1 or CYP3A4 or CYP3A7 or CYP2C19 or CYP3A7-CYP3A51P. KEGG R07021; MetaNetX MNXR110733.
- 1-nitronaphthalene + 3 H+ => 1-nitrosonaphthalene + H2O in the cytosol. MAR07085, no gene assigned. KEGG R07028; MetaNetX MNXR110740.
- 1-nitrosonaphthalene + 2 H+ => N-hydroxy-1-aminonaphthalene in the cytosol. MAR07086, no gene assigned. KEGG R07029; MetaNetX MNXR110741.
- 2 H+ + N-hydroxy-1-aminonaphthalene => 1-naphthylamine + H2O in the cytosol. MAR07087, no gene assigned. KEGG R07030; MetaNetX MNXR110742.
- 1,1-dichloroethylene + H+ + NADPH + O2 => 2,2-dichloroacetaldehyde + H2O + NADP+ in the cytosol. MAR07088 (EC 1.14.14.1), encoded by CYP3A43 or CYP3A5 or CYP2C18 or CYP1B1 or CYP2C9 or CYP2C8 or CYP1A1 or CYP3A4 or CYP3A7 or CYP2C19 or CYP3A7-CYP3A51P. KEGG R07088; MetaNetX MNXR110796.
- 2,2-dichloroacetaldehyde + H2O => 2,2-dichloro-1,1-ethanediol in the cytosol. MAR07090, no gene assigned. KEGG R07095; MetaNetX MNXR110803.
- 1,2-dibromoethane + NADPH + O2 => 2-bromoacetaldehyde + H2O + hydrobromic acid + NADP+ in the cytosol. MAR07099 (EC 1.14.14.1), encoded by CYP2E1. KEGG R07112; MetaNetX MNXR110820. Closed in the default model.
- PAPS + PNP => 4-nitrophenyl-sulfate + H+ + PAP in the cytosol. MAR07688 (EC 2.8.2.1), encoded by SULT1A1 or SULT1A2 or SULT1A4 or SULT1A3. MetaNetX MNXR95042. Closed in the default model.
- debrisoquin + H+ + NADPH + O2 => 4-hydroxy-debrisoquine + H2O + NADP+ in the cytosol. MAR08032 (EC 1.14.13.-), encoded by CYP2C9 or CYP2C19. MetaNetX MNXR102280.
- H+ + NADPH + O2 + PNP => 4-nitrocatechol + H2O + NADP+ in the cytosol. MAR08034 (EC 1.14.13.-), encoded by CYP2E1. MetaNetX MNXR102281. Closed in the default model.
- H+ + lauric acid + NADPH + O2 => 12-hydroxydodecanoic acid + H2O + NADP+ in the cytosol. MAR08036 (EC 1.14.15.3), encoded by CYP4A22 or CYP4A11. MetaNetX MNXR99233. Closed in the default model.
- H+ + myristic acid + NADPH + O2 => 14-hydroxytetradecanoic acid + H2O + NADP+ in the cytosol. MAR08037 (EC 1.14.15.3), encoded by CYP4A22 or CYP4A11. MetaNetX MNXR99236. Closed in the default model.
- H+ + NADPH + O2 + palmitate => 16-hydroxyhexadecanoic acid + H2O + NADP+ in the cytosol. MAR08038 (EC 1.14.15.3), encoded by CYP4A22 or CYP4A11. KEGG R09451; MetaNetX MNXR99233.
- coumarin + H+ + NADPH + O2 => H2O + NADP+ + umbelliferone in the cytosol. MAR08040 (EC 1.14.14.1), encoded by CYP2A13 or CYP2A7 or CYP2A6. MetaNetX MNXR102272. Closed in the default model.
- antipyrine + H+ + NADPH + 0.5 O2 => edaravone + methanol + NADP+ in the cytosol. MAR08043 (EC 1.14.14.1), encoded by CYP2C18. MetaNetX MNXR102273.
- H+ + NADPH + O2 + omeprazole => 5-hydroxy-omeprazole + H2O + NADP+ in the cytosol. MAR08046 (EC 1.14.13.-), encoded by CYP2C19. MetaNetX MNXR102274.
- H+ + NADPH + O2 + paclitaxel => 6-hydroxypaclitaxel + H2O + NADP+ in the cytosol. MAR08049 (EC 1.14.14.1), encoded by CYP2C8. MetaNetX MNXR102275. Closed in the default model.
- H+ + NADPH + O2 + tolbutamide => 4-hydroxy-tolbutamide + H2O + NADP+ in the cytosol. MAR08052 (EC 1.14.13.-), encoded by CYP2C9. MetaNetX MNXR102276. Closed in the default model.
- H+ + NADPH + nifedipine + O2 => H2O + hydroxy-nifedipine + NADP+ in the cytosol. MAR08055 (EC 1.14.13.32), encoded by CYP3A4. MetaNetX MNXR102284. Closed in the default model.
- ebastine + H+ + NADPH + O2 => H2O + hydroxylated-ebastine + NADP+ in the endoplasmic reticulum. MAR08059 (EC 1.14.14.1), encoded by CYP4F12. MetaNetX MNXR102292. Closed in the default model.
- H+ + limonene + NADPH + O2 => (-)-trans-carveol + H2O + NADP+ in the cytosol. MAR08596 (EC 1.14.13.80), encoded by CYP2C9 or CYP2C19. MetaNetX MNXR102277.
- H+ + limonene + NADPH + O2 => H2O + NADP+ + perillyl alcohol in the cytosol. MAR08598, encoded by CYP2C9 or CYP2C19. MetaNetX MNXR102278. Closed in the default model.
- (+)-alpha-pinene + H+ + NADPH + O2 => alpha-pinene-oxide + H2O + NADP+ in the cytosol. MAR08601, encoded by CYP2C9 or CYP2C19. MetaNetX MNXR102279. Closed in the default model.
- 4-nitrophenyl-phosphate + H2O => Pi + PNP in the extracellular. MAR09569 (EC 3.1.3.1, 3.1.3.2, 3.1.3.41), encoded by ALDH3B1 or ACP3 or ACP5 or ACP2 or ACP4 or ACP1 or PXYLP1 or ALPL or ACP6 or ALPP or ALPG or ALPI or ALDH1A3. PMID 11797369, 1730777, 388794. KEGG R03024; MetaNetX MNXR105353, MNXR107896. Closed in the default model.
Boundary reactions, extracellular, closed by default: lovastatin-hydroxyacid form; pitavastatin-M13.